Protein degradation in Homo sapiens
Subsystem of blankName (saracardoso/Metabolic_Models), a genome-scale metabolic model of Homo sapiens. It holds 35 reactions and 21 genes.

reaction | equation | compartment | EC | gene rule | PMID
MAR05258 | albumin + 608 ATP + 1216 H2O => 608 ADP + 63 alanine + 27 arginine + 17 asparagine + 36 aspartate + 35 cysteine + 62 glutamate + 20 glutamine + 13 glycine + 619 H+ + 16 histidine + 9 isoleucine + 64 leucine + 60 lysine + 7 methionine + 35 phenylalanine + 608 Pi + 24 proline + 28 serine + 29 threonine + 2 tryptophan + 19 tyrosine + 43 valine | cytosol | - | ALB | - Closed in the default model.
MAR05259 | albumin [lysosome] + 608 ATP [lysosome] + 1216 H2O [lysosome] => 608 ADP [lysosome] + 63 alanine [lysosome] + 27 arginine [lysosome] + 17 asparagine [lysosome] + 36 aspartate [lysosome] + 35 cysteine [lysosome] + 62 glutamate [lysosome] + 20 glutamine [lysosome] + 13 glycine [lysosome] + 619 H+ [cytosol] + 16 histidine [lysosome] + 9 isoleucine [lysosome] + 64 leucine [lysosome] + 60 lysine [lysosome] + 7 methionine [lysosome] + 35 phenylalanine [lysosome] + 608 Pi [lysosome] + 24 proline [lysosome] + 28 serine [lysosome] + 29 threonine [lysosome] + 2 tryptophan [lysosome] + 19 tyrosine [lysosome] + 43 valine [lysosome] | several | - | CTSA or CTSG or LGMN or CTSZ or CTSH or CTSC or CTSD or NAPSA or CTSL or CTSV or CTSK or CTSS or CTSB or TPP1 or CTSW or CTSF or CTSE or CTSO | - Closed in the default model.
MAR05260 | antichymotrypsin + 422 ATP + 844 H2O => 422 ADP + 34 alanine + 16 arginine + 19 asparagine + 25 aspartate + 3 cysteine + 29 glutamate + 17 glutamine + 16 glycine + 434 H+ + 9 histidine + 20 isoleucine + 59 leucine + 26 lysine + 14 methionine + 25 phenylalanine + 422 Pi + 16 proline + 30 serine + 29 threonine + 3 tryptophan + 9 tyrosine + 24 valine | cytosol | - | - | - Closed in the default model.
MAR05261 | antichymotrypsin + 422 ATP + 844 H2O => 422 ADP + 34 alanine + 16 arginine + 19 asparagine + 25 aspartate + 3 cysteine + 29 glutamate + 17 glutamine + 16 glycine + 434 H+ + 9 histidine + 20 isoleucine + 59 leucine + 26 lysine + 14 methionine + 25 phenylalanine + 422 Pi + 16 proline + 30 serine + 29 threonine + 3 tryptophan + 9 tyrosine + 24 valine | lysosome | - | CTSA or CTSG or LGMN or CTSZ or CTSH or CTSC or CTSD or NAPSA or CTSL or CTSV or CTSK or CTSS or CTSB or TPP1 or CTSW or CTSF or CTSE or CTSO | - Closed in the default model.
MAR05262 | antitrypsin + 417 ATP + 834 H2O => 417 ADP + 26 alanine + 7 arginine + 19 asparagine + 24 aspartate + 3 cysteine + 32 glutamate + 18 glutamine + 24 glycine + 432 H+ + 13 histidine + 20 isoleucine + 51 leucine + 34 lysine + 10 methionine + 27 phenylalanine + 417 Pi + 19 proline + 25 serine + 30 threonine + 3 tryptophan + 6 tyrosine + 27 valine | cytosol | - | - | - Closed in the default model.
MAR05263 | antitrypsin + 417 ATP + 834 H2O => 417 ADP + 26 alanine + 7 arginine + 19 asparagine + 24 aspartate + 3 cysteine + 32 glutamate + 18 glutamine + 24 glycine + 432 H+ + 13 histidine + 20 isoleucine + 51 leucine + 34 lysine + 10 methionine + 27 phenylalanine + 417 Pi + 19 proline + 25 serine + 30 threonine + 3 tryptophan + 6 tyrosine + 27 valine | lysosome | - | CTSA or CTSG or LGMN or CTSZ or CTSH or CTSC or CTSD or NAPSA or CTSL or CTSV or CTSK or CTSS or CTSB or TPP1 or CTSW or CTSF or CTSE or CTSO | - Closed in the default model.
MAR05264 | apoB100 + 4560 ATP + 9120 H2O => 4560 ADP + 275 alanine + 150 arginine + 247 asparagine + 233 aspartate + 25 cysteine + 298 glutamate + 230 glutamine + 207 glycine + 4584 H+ + 115 histidine + 285 isoleucine + 533 leucine + 357 lysine + 79 methionine + 224 phenylalanine + 4560 Pi + 171 proline + 392 serine + 300 threonine + 37 tryptophan + 151 tyrosine + 252 valine | cytosol | - | - | - Closed in the default model.
MAR05265 | apoB100 + 4560 ATP + 9120 H2O => 4560 ADP + 275 alanine + 150 arginine + 247 asparagine + 233 aspartate + 25 cysteine + 298 glutamate + 230 glutamine + 207 glycine + 4584 H+ + 115 histidine + 285 isoleucine + 533 leucine + 357 lysine + 79 methionine + 224 phenylalanine + 4560 Pi + 171 proline + 392 serine + 300 threonine + 37 tryptophan + 151 tyrosine + 252 valine | lysosome | - | CTSA or CTSG or LGMN or CTSZ or CTSH or CTSC or CTSD or NAPSA or CTSL or CTSV or CTSK or CTSS or CTSB or TPP1 or CTSW or CTSF or CTSE or CTSO | -
MAR05266 | apo-[ACP] + 123 ATP + 246 H2O => 123 ADP + 11 alanine + 9 arginine + asparagine + 8 aspartate + 2 cysteine + 5 glutamate + 7 glutamine + 6 glycine + 123 H+ + histidine + 4 isoleucine + 20 leucine + 4 lysine + 5 methionine + 3 phenylalanine + 123 Pi + 9 proline + 8 serine + 6 threonine + 4 tyrosine + 11 valine | cytosol | - | - | - Closed in the default model.
MAR05267 | 86 ATP + 172 H2O + mitoApo-[ACP] => 86 ADP + 3 alanine + arginine + asparagine + 13 aspartate + cysteine + 9 glutamate + 3 glutamine + 3 glycine + 100 H+ + histidine + 8 isoleucine + 10 leucine + 7 lysine + 5 methionine + 3 phenylalanine + 86 Pi + 5 proline + 3 serine + threonine + 4 tyrosine + 6 valine | mitochondria | - | - | - Closed in the default model.
MAR05268 | apoC1 + 82 ATP + 164 H2O => 82 ADP + 5 alanine + 4 arginine + asparagine + 4 aspartate + 8 glutamate + 3 glutamine + 3 glycine + 81 H+ + 4 isoleucine + 12 leucine + 9 lysine + 2 methionine + 4 phenylalanine + 82 Pi + 4 proline + 9 serine + 3 threonine + tryptophan + 7 valine | cytosol | - | - | - Closed in the default model.
MAR05269 | apoC2 + 100 ATP + 200 H2O => 100 ADP + 7 alanine + 2 arginine + asparagine + 4 aspartate + 8 glutamate + 8 glutamine + 5 glycine + 104 H+ + isoleucine + 15 leucine + 6 lysine + 3 methionine + 4 phenylalanine + 100 Pi + 5 proline + 9 serine + 10 threonine + tryptophan + 5 tyrosine + 7 valine | cytosol | - | - | - Closed in the default model.
MAR05270 | apoC3 + 98 ATP + 196 H2O => 98 ADP + 15 alanine + 4 arginine + 7 aspartate + 5 glutamate + 6 glutamine + 3 glycine + 100 H+ + histidine + 11 leucine + 6 lysine + 3 methionine + 4 phenylalanine + 98 Pi + 3 proline + 12 serine + 5 threonine + 3 tryptophan + 2 tyrosine + 9 valine | cytosol | - | - | - Closed in the default model.
MAR05271 | 2673 ATP + fibrinogen + 5346 H2O => 2673 ADP + 134 alanine + 134 arginine + 138 asparagine + 176 aspartate + 48 cysteine + 186 glutamate + 110 glutamine + 262 glycine + 2747 H+ + 62 histidine + 104 isoleucine + 166 leucine + 154 lysine + 48 methionine + 98 phenylalanine + 2673 Pi + 114 proline + 278 serine + 182 threonine + 60 tryptophan + 98 tyrosine + 122 valine | cytosol | - | - | - Closed in the default model.
MAR05272 | 2673 ATP + fibrinogen + 5346 H2O => 2673 ADP + 134 alanine + 134 arginine + 138 asparagine + 176 aspartate + 48 cysteine + 186 glutamate + 110 glutamine + 262 glycine + 2747 H+ + 62 histidine + 104 isoleucine + 166 leucine + 154 lysine + 48 methionine + 98 phenylalanine + 2673 Pi + 114 proline + 278 serine + 182 threonine + 60 tryptophan + 98 tyrosine + 122 valine | lysosome | - | CTSA or CTSG or LGMN or CTSZ or CTSH or CTSC or CTSD or NAPSA or CTSL or CTSV or CTSK or CTSS or CTSB or TPP1 or CTSW or CTSF or CTSE or CTSO | - Closed in the default model.
MAR05273 | 405 ATP + 810 H2O + haptoglobin => 405 ADP + 30 alanine + 9 arginine + 21 asparagine + 25 aspartate + 12 cysteine + 25 glutamate + 17 glutamine + 31 glycine + 411 H+ + 13 histidine + 18 isoleucine + 31 leucine + 35 lysine + 5 methionine + 8 phenylalanine + 405 Pi + 21 proline + 18 serine + 22 threonine + 8 tryptophan + 21 tyrosine + 36 valine | cytosol | - | - | - Closed in the default model.
MAR05274 | 405 ATP + 810 H2O + haptoglobin => 405 ADP + 30 alanine + 9 arginine + 21 asparagine + 25 aspartate + 12 cysteine + 25 glutamate + 17 glutamine + 31 glycine + 411 H+ + 13 histidine + 18 isoleucine + 31 leucine + 35 lysine + 5 methionine + 8 phenylalanine + 405 Pi + 21 proline + 18 serine + 22 threonine + 8 tryptophan + 21 tyrosine + 36 valine | lysosome | - | CTSA or CTSG or LGMN or CTSZ or CTSH or CTSC or CTSD or NAPSA or CTSL or CTSV or CTSK or CTSS or CTSB or TPP1 or CTSW or CTSF or CTSE or CTSO | - Closed in the default model.
MAR05275 | 809 ATP + 1618 H2O + plasminogen => 809 ADP + 37 alanine + 42 arginine + 40 asparagine + 36 aspartate + 48 cysteine + 56 glutamate + 31 glutamine + 62 glycine + 810 H+ + 24 histidine + 22 isoleucine + 48 leucine + 49 lysine + 11 methionine + 21 phenylalanine + 809 Pi + 69 proline + 56 serine + 61 threonine + 19 tryptophan + 30 tyrosine + 48 valine | cytosol | - | - | - Closed in the default model.
MAR05276 | 809 ATP + 1618 H2O + plasminogen => 809 ADP + 37 alanine + 42 arginine + 40 asparagine + 36 aspartate + 48 cysteine + 56 glutamate + 31 glutamine + 62 glycine + 810 H+ + 24 histidine + 22 isoleucine + 48 leucine + 49 lysine + 11 methionine + 21 phenylalanine + 809 Pi + 69 proline + 56 serine + 61 threonine + 19 tryptophan + 30 tyrosine + 48 valine | lysosome | - | CTSA or CTSG or LGMN or CTSZ or CTSH or CTSC or CTSD or NAPSA or CTSL or CTSV or CTSK or CTSS or CTSB or TPP1 or CTSW or CTSF or CTSE or CTSO | - Closed in the default model.
MAR05277 | 621 ATP + 1242 H2O + prothrombin => 621 ADP + 42 alanine + 44 arginine + 25 asparagine + 35 aspartate + 26 cysteine + 51 glutamate + 26 glutamine + 49 glycine + 634 H+ + 13 histidine + 22 isoleucine + 51 leucine + 29 lysine + 9 methionine + 21 phenylalanine + 621 Pi + 33 proline + 38 serine + 36 threonine + 14 tryptophan + 21 tyrosine + 37 valine | cytosol | - | - | - Closed in the default model.
MAR05278 | 621 ATP + 1242 H2O + prothrombin => 621 ADP + 42 alanine + 44 arginine + 25 asparagine + 35 aspartate + 26 cysteine + 51 glutamate + 26 glutamine + 49 glycine + 634 H+ + 13 histidine + 22 isoleucine + 51 leucine + 29 lysine + 9 methionine + 21 phenylalanine + 621 Pi + 33 proline + 38 serine + 36 threonine + 14 tryptophan + 21 tyrosine + 37 valine | lysosome | - | CTSA or CTSG or LGMN or CTSZ or CTSH or CTSC or CTSD or NAPSA or CTSL or CTSV or CTSK or CTSS or CTSB or TPP1 or CTSW or CTSF or CTSE or CTSO | - Closed in the default model.
MAR05279 | MAM00186c + 697 ATP + 1394 H2O => 697 ADP + 61 alanine + 27 arginine + 34 asparagine + 45 aspartate + 40 cysteine + 42 glutamate + 17 glutamine + 52 glycine + 699 H+ + 19 histidine + 15 isoleucine + 65 leucine + 58 lysine + 10 methionine + 28 phenylalanine + 697 Pi + 32 proline + 41 serine + 30 threonine + 8 tryptophan + 26 tyrosine + 48 valine | cytosol | - | - | - Closed in the default model.
MAR05280 | MAM00186l + 697 ATP + 1394 H2O => 697 ADP + 61 alanine + 27 arginine + 34 asparagine + 45 aspartate + 40 cysteine + 42 glutamate + 17 glutamine + 52 glycine + 699 H+ + 19 histidine + 15 isoleucine + 65 leucine + 58 lysine + 10 methionine + 28 phenylalanine + 697 Pi + 32 proline + 41 serine + 30 threonine + 8 tryptophan + 26 tyrosine + 48 valine | lysosome | - | CTSA or CTSG or LGMN or CTSZ or CTSH or CTSC or CTSD or NAPSA or CTSL or CTSV or CTSK or CTSS or CTSB or TPP1 or CTSW or CTSF or CTSE or CTSO | - Closed in the default model.
MAR05281 | apoE + 316 ATP + 632 H2O => 316 ADP + 39 alanine + 34 arginine + asparagine + 11 aspartate + 2 cysteine + 40 glutamate + 32 glutamine + 18 glycine + 320 H+ + 2 histidine + 2 isoleucine + 41 leucine + 13 lysine + 8 methionine + 4 phenylalanine + 316 Pi + 8 proline + 14 serine + 12 threonine + 8 tryptophan + 4 tyrosine + 24 valine | cytosol | - | - | - Closed in the default model.
MAR05282 | apoE + 316 ATP + 632 H2O => 316 ADP + 39 alanine + 34 arginine + asparagine + 11 aspartate + 2 cysteine + 40 glutamate + 32 glutamine + 18 glycine + 320 H+ + 2 histidine + 2 isoleucine + 41 leucine + 13 lysine + 8 methionine + 4 phenylalanine + 316 Pi + 8 proline + 14 serine + 12 threonine + 8 tryptophan + 4 tyrosine + 24 valine | lysosome | - | CTSA or CTSG or LGMN or CTSZ or CTSH or CTSC or CTSD or NAPSA or CTSL or CTSV or CTSK or CTSS or CTSB or TPP1 or CTSW or CTSF or CTSE or CTSO | - Closed in the default model.
MAR05283 | apoA1 + 266 ATP + 532 H2O => 266 ADP + 23 alanine + 17 arginine + 5 asparagine + 16 aspartate + 30 glutamate + 19 glutamine + 11 glycine + 273 H+ + 6 histidine + 41 leucine + 22 lysine + 4 methionine + 8 phenylalanine + 266 Pi + 10 proline + 16 serine + 12 threonine + 5 tryptophan + 7 tyrosine + 15 valine | cytosol | - | - | - Closed in the default model.
MAR05284 | apoA1 + 266 ATP + 532 H2O => 266 ADP + 23 alanine + 17 arginine + 5 asparagine + 16 aspartate + 30 glutamate + 19 glutamine + 11 glycine + 273 H+ + 6 histidine + 41 leucine + 22 lysine + 4 methionine + 8 phenylalanine + 266 Pi + 10 proline + 16 serine + 12 threonine + 5 tryptophan + 7 tyrosine + 15 valine | lysosome | - | CTSA or CTSG or LGMN or CTSZ or CTSH or CTSC or CTSD or NAPSA or CTSL or CTSV or CTSK or CTSS or CTSB or TPP1 or CTSW or CTSF or CTSE or CTSO | - Closed in the default model.
MAR05285 | 284 ATP + 568 H2O + STAR => 284 ADP + 21 alanine + 20 arginine + 11 asparagine + 10 aspartate + 5 cysteine + 22 glutamate + 17 glutamine + 21 glycine + 277 H+ + 6 histidine + 10 isoleucine + 31 leucine + 19 lysine + 12 methionine + 6 phenylalanine + 284 Pi + 12 proline + 20 serine + 12 threonine + 5 tryptophan + 4 tyrosine + 21 valine | lysosome | - | CTSA or CTSG or LGMN or CTSZ or CTSH or CTSC or CTSD or NAPSA or CTSL or CTSV or CTSK or CTSS or CTSB or TPP1 or CTSW or CTSF or CTSE or CTSO | - Closed in the default model.
MAR05286 | 192 ATP + GM2A + 384 H2O => 192 ADP + 10 alanine + 4 arginine + 3 asparagine + 9 aspartate + 8 cysteine + 11 glutamate + 4 glutamine + 13 glycine + 197 H+ + 3 histidine + 12 isoleucine + 28 leucine + 11 lysine + 4 methionine + 5 phenylalanine + 192 Pi + 19 proline + 20 serine + 10 threonine + 3 tryptophan + 4 tyrosine + 12 valine | lysosome | - | CTSA or CTSG or LGMN or CTSZ or CTSH or CTSC or CTSD or NAPSA or CTSL or CTSV or CTSK or CTSS or CTSB or TPP1 or CTSW or CTSF or CTSE or CTSO | - Closed in the default model.
MAR05287 | apocytochrome-C + 324 ATP + 648 H2O => 324 ADP + 38 alanine + 23 arginine + 5 asparagine + 14 aspartate + 6 cysteine + 15 glutamate + 7 glutamine + 28 glycine + 316 H+ + 10 histidine + 6 isoleucine + 37 leucine + 14 lysine + 14 methionine + 10 phenylalanine + 324 Pi + 26 proline + 25 serine + 10 threonine + 3 tryptophan + 14 tyrosine + 20 valine | lysosome | - | CTSA or CTSG or LGMN or CTSZ or CTSH or CTSC or CTSD or NAPSA or CTSL or CTSV or CTSK or CTSS or CTSB or TPP1 or CTSW or CTSF or CTSE or CTSO | - Closed in the default model.
MAR05288 | 349 ATP + glycogenin + 698 H2O => 349 ADP + 22 alanine + 12 arginine + 12 asparagine + 26 aspartate + 6 cysteine + 15 glutamate + 14 glutamine + 18 glycine + 360 H+ + 9 histidine + 12 isoleucine + 39 leucine + 18 lysine + 8 methionine + 20 phenylalanine + 349 Pi + 15 proline + 31 serine + 25 threonine + 7 tryptophan + 13 tyrosine + 28 valine | cytosol | 4.2.1.134 | HACD1 or HACD2 | 10395894, 10721716, 15489334, 8602861, 8661012
MAR05290 | apoB48 + 4562 ATP + 9124 H2O => 4562 ADP + 276 alanine + 150 arginine + 245 asparagine + 234 aspartate + 24 cysteine + 297 glutamate + 231 glutamine + 207 glycine + 4587 H+ + 114 histidine + 287 isoleucine + 536 leucine + 356 lysine + 79 methionine + 224 phenylalanine + 4562 Pi + 171 proline + 393 serine + 299 threonine + 37 tryptophan + 153 tyrosine + 250 valine | lysosome | - | CTSA or CTSG or LGMN or CTSZ or CTSH or CTSC or CTSD or NAPSA or CTSL or CTSV or CTSK or CTSS or CTSB or TPP1 or CTSW or CTSF or CTSE or CTSO | - Closed in the default model.
MAR05291 | 474 ATP + 948 H2O + LPL => 474 ADP + 34 alanine + 22 arginine + 20 asparagine + 22 aspartate + 10 cysteine + 31 glutamate + 13 glutamine + 32 glycine + 470 H+ + 16 histidine + 25 isoleucine + 38 leucine + 35 lysine + 7 methionine + 21 phenylalanine + 474 Pi + 20 proline + 43 serine + 25 threonine + 9 tryptophan + 17 tyrosine + 35 valine | lysosome | - | - | - Closed in the default model.
MAR09817 | 104 ATP + 208 H2O + thioredoxin => 104 ADP + 8 alanine + 3 asparagine + 7 aspartate + 5 cysteine + 10 glutamate + 5 glutamine + 5 glycine + 109 H+ + histidine + 4 isoleucine + 6 leucine + 12 lysine + 3 methionine + 9 phenylalanine + 104 Pi + 3 proline + 7 serine + 4 threonine + tryptophan + tyrosine + 11 valine | cytosol | - | - | - Closed in the default model.
MAR09818 | 165 ATP + 330 H2O + mitothioredoxin => 165 ADP + 11 alanine + 9 arginine + 4 asparagine + 12 aspartate + 3 cysteine + 6 glutamate + 10 glutamine + 10 glycine + 163 H+ + 3 histidine + 9 isoleucine + 15 leucine + 11 lysine + 4 methionine + 6 phenylalanine + 165 Pi + 12 proline + 8 serine + 12 threonine + 2 tryptophan + 2 tyrosine + 17 valine | cytosol | - | - | - Closed in the default model.

Genes: ALB, CTSA, CTSG, LGMN, CTSZ, CTSH, CTSC, CTSD, NAPSA, CTSL, CTSV, CTSK, CTSS, CTSB, TPP1, CTSW, CTSF, CTSE, CTSO, HACD1, HACD2